One subsystem of The Consensus Genome-Scale Metabolic Model of Yeast (hongzhonglu/digital_cell_course), a genome-scale metabolic model of Saccharomyces cerevisiae S288C: 28 reactions and 4 genes.

1. 1D-myo-inositol 1-phosphate transport
   1D-myo-inositol 1-phosphate [endoplasmic reticulum] ⇌ 1D-myo-inositol 1-phosphate [cytoplasm]

2. ADP transport
   ADP [cytoplasm] ⇌ ADP [endoplasmic reticulum]

3. ATP transport
   ATP [cytoplasm] ⇌ ATP [endoplasmic reticulum]

4. CO2 transport
   CO2 [cytoplasm] ⇌ CO2 [endoplasmic reticulum]

5. coenzyme A transport
   CoA [cytoplasm] ⇌ CoA [endoplasmic reticulum]

6. dolichol phosphate transport
   dolichyl phosphate [cytoplasm] ⇌ dolichyl phosphate [endoplasmic reticulum]

7. ergosta-5,6,22,24,(28)-tetraen-3beta-ol transport
   ergosta-5,7,22,24(28)-tetraen-3beta-ol [cytoplasm] ⇌ ergosta-5,7,22,24(28)-tetraen-3beta-ol [endoplasmic reticulum]

8. ergosterol transport
   ergosterol [endoplasmic reticulum] ⇌ ergosterol [cytoplasm]

9. H+ diffusion
   H+ [cytoplasm] ⇌ H+ [endoplasmic reticulum]

10. hexacosanoyl-CoA transport
   hexacosanoyl-CoA [cytoplasm] ⇌ hexacosanoyl-CoA [endoplasmic reticulum]

11. L-serine transport
   L-serine [cytoplasm] ⇌ L-serine [endoplasmic reticulum]
   Genes: GAP1 [YKR039W]

12. mannan transport
   mannan [cytoplasm] ⇌ mannan [endoplasmic reticulum]

13. NADP(+) transport
   NADP(+) [cytoplasm] ⇌ NADP(+) [endoplasmic reticulum]

14. NADPH transport
   NADPH [cytoplasm] ⇌ NADPH [endoplasmic reticulum]

15. O2 transport
   oxygen [cytoplasm] ⇌ oxygen [endoplasmic reticulum]

16. palmitoyl-CoA transport
   palmitoyl-CoA [cytoplasm] ⇌ palmitoyl-CoA [endoplasmic reticulum]

17. squalene transport
   squalene [cytoplasm] ⇌ squalene [endoplasmic reticulum]

18. squalene-2,3-epoxide transport
   (S)-2,3-epoxysqualene [endoplasmic reticulum] ⇌ (S)-2,3-epoxysqualene [cytoplasm]

19. tetracosanoyl-CoA transport
   tetracosanoyl-CoA [cytoplasm] ⇌ tetracosanoyl-CoA [endoplasmic reticulum]

20. water diffusion
   H2O [cytoplasm] ⇌ H2O [endoplasmic reticulum]
   Genes: AQY2 [YLL052C] or AQY1 [YPR192W]

21. long-chain base transport
   long-chain base backbone [endoplasmic reticulum] → long-chain base backbone [cytoplasm]
   Note: pseudo-reaction part of the SLIMEr formalism (PR #112); units in mg/gDWh

22. long-chain base phosphate transport
   long-chain base phosphate backbone [endoplasmic reticulum] → long-chain base phosphate backbone [cytoplasm]
   Note: pseudo-reaction part of the SLIMEr formalism (PR #112); units in mg/gDWh

23. Manganese-transporting ATPase 1 (EC 3.6.3.-)
   ATP [cytoplasm] + H2O [cytoplasm] + Mn(2+) [cytoplasm] ⇌ ADP [cytoplasm] + H+ [cytoplasm] + phosphate [cytoplasm] + Mn(2+) [endoplasmic reticulum]
   Genes: SPF1 [YEL031W]
   Note: added after new annotation (PR #142)

24. acetate transport
   acetate [cytoplasm] ⇌ acetate [endoplasmic reticulum]
   Note: added after Gapfilling (PR #185); rhea:27814; unknown transporter

25. O-phosphoethanolamine transport
   H+ [cytoplasm] + O-phosphoethanolamine [cytoplasm] ⇌ H+ [endoplasmic reticulum] + O-phosphoethanolamine [endoplasmic reticulum]
   Note: added after Gapfilling (PR #185); seed:rxn05716; unknown transporter

26. UMP transport
   UMP [cytoplasm] ⇌ UMP [endoplasmic reticulum]
   Note: added after Gapfilling (PR #185); rhea:27926; unknown transporter

27. glutathione transport
   glutathione [cytoplasm] ⇌ glutathione [endoplasmic reticulum]
   Note: added after Gapfilling (PR #185); seed:rxn08677; unknown transporter

28. UDP-D-glucose transport
   UDP-D-glucose [cytoplasm] ⇌ UDP-D-glucose [endoplasmic reticulum]
   Note: added after Gapfilling (PR #185); seed:rxn09353; unknown transporter

Genes: GAP1, AQY2, AQY1, SPF1

Subsystem: Transport [c, er]